N-Glycan biosynthesis in Coraliomargarita akajimensis (strain DSM 45221 / IAM 15411 / JCM 23193 / KCTC 12865)
Subsystem of Path2Models BMID000000141557, a genome-scale metabolic model of Coraliomargarita akajimensis (strain DSM 45221 / IAM 15411 / JCM 23193 / KCTC 12865). It holds 1 reaction and 1 gene.
The model assigns no subsystems; reactions are grouped by the KEGG pathway of their KEGG reaction, so a group may be only a fragment of its pathway. Arrows are two-way because the pipeline did not curate directions.

- H(+) + GDP-alpha-D-mannose + Dolichyl phosphate ⇌ Dolichyl phosphate D-mannose + GDP(2-) in the intracellular. GDPmannose:dolichyl-phosphate O-beta-D-mannosyltransferase (EC 2.4.1.83), encoded by Caka_1724.